Pathway: Chloroalkane and chloroalkene degradation - Desulfitobacterium hafniense Y51
KEGG pathway dsy00625
Organism: Desulfitobacterium hafniense Y51 (Prokaryotes > Bacteria > Clostridia > Desulfitobacterium)
The steps and any description are KEGG's general ones. This genome's genes are matched to them by orthology.
Class: Metabolism > Xenobiotics biodegradation and metabolism

## Reactions
* Chloroacetaldehyde => Chloroacetic acid. Chloroacetaldehyde + NAD+ + H2O <=> Chloroacetic acid + NADH + H+ (R05286, EC 1.2.1.3). Catalysed by aldehyde dehydrogenase (NAD+): DSY1102.
* Chloroacetic acid => Glycolate. Chloroacetic acid + H2O <=> Glycolate + Hydrochloric acid (R05287, EC 3.8.1.2). Catalysed by 2-haloacid dehalogenase: DSY1360.
* trans-3-Chloro-2-propene-1-ol => trans-3-Chloroallyl aldehyde. trans-3-Chloro-2-propene-1-ol + NAD+ <=> trans-3-Chloroallyl aldehyde + NADH + H+ (R05233, EC 1.1.1.1). Catalysed by alcohol dehydrogenase: DSY2755; S-(hydroxymethyl)glutathione dehydrogenase / alcohol dehydrogenase: DSY3044; alcohol dehydrogenase: DSY0565.
* trans-3-Chloroallyl aldehyde => trans-3-Chloroacrylic acid. trans-3-Chloroallyl aldehyde + H2O <=> trans-3-Chloroacrylic acid + 2 H+ (R05237, EC 1.2.1.3). Catalysed by aldehyde dehydrogenase (NAD+): DSY1102.
* cis-3-Chloro-2-propene-1-ol => cis-3-Chloroallyl aldehyde. cis-3-Chloro-2-propene-1-ol + NAD+ <=> cis-3-Chloroallyl aldehyde + NADH + H+ (R05234, EC 1.1.1.1). Catalysed by alcohol dehydrogenase: DSY2755; S-(hydroxymethyl)glutathione dehydrogenase / alcohol dehydrogenase: DSY3044; alcohol dehydrogenase: DSY0565.
* cis-3-Chloroallyl aldehyde => cis-3-Chloroacrylic acid. cis-3-Chloroallyl aldehyde + H2O <=> cis-3-Chloroacrylic acid + 2 H+ (R05238, EC 1.2.1.3). Catalysed by aldehyde dehydrogenase (NAD+): DSY1102.
* Acetylene => Ethylene. Acetylene + Reduced ferredoxin + 2 H+ + ATP + H2O <=> Ethylene + Oxidized ferredoxin + ADP + Orthophosphate (R05496, EC 1.18.6.1). Catalysed by nitrogenase molybdenum-iron protein alpha chain: DSY4009, DSY4270; nitrogenase iron protein NifH: DSY0362, DSY3569, DSY3838, DSY3862, DSY4011, nifH (DSY4271); nitrogenase molybdenum-iron protein beta chain: DSY4010, DSY4269.
* Tetrachloroethene => Trichloroethene. Tetrachloroethene + 2 H+ <=> Trichloroethene + Hydrochloric acid (R05499, EC 1.21.99.5). Catalysed by tetrachloroethene reductive dehalogenase: pceA (DSY2839).
* Trichloroethene => trans-1,2-Dichloroethene. Trichloroethene + 2 H+ <=> trans-1,2-Dichloroethene + Hydrochloric acid (R05500, EC 1.21.99.5). Catalysed by tetrachloroethene reductive dehalogenase: pceA.
* Trichloroethene => cis-1,2-Dichloroethene. Trichloroethene + 2 H+ <=> cis-1,2-Dichloroethene + Hydrochloric acid (R05501, EC 1.21.99.5). Catalysed by tetrachloroethene reductive dehalogenase: pceA.
